A KEGG organism pathway
Organism: Geobacter sp. SVR (Prokaryotes > Bacteria > Thermodesulfobacteriota > Geobacter)
The steps and any description are KEGG's general ones. This genome's genes are matched to them by orthology.

Reaction sequence 1 (genes listed for only part of it)
1. GTP => 2,5-Diamino-6-(5-phospho-D-ribosylamino)pyrimidin-4(3H)-one. GTP + 4 H2O <=> Formate + 2,5-Diamino-6-(5-phospho-D-ribosylamino)pyrimidin-4(3H)-one + 2 Orthophosphate (R00425, EC 3.5.4.25). Catalysed by 3,4-dihydroxy 2-butanone 4-phosphate synthase / GTP cyclohydrolase II: ribA (GSVR_20250).
2. 2,5-Diamino-6-(5-phospho-D-ribosylamino)pyrimidin-4(3H)-one => 5-Amino-6-(5'-phosphoribosylamino)uracil. 2,5-Diamino-6-(5-phospho-D-ribosylamino)pyrimidin-4(3H)-one + H2O <=> 5-Amino-6-(5'-phosphoribosylamino)uracil + Ammonia (R03459, EC 3.5.4.26). Catalysed by diaminohydroxyphosphoribosylaminopyrimidine deaminase / 5-amino-6-(5-phosphoribosylamino)uracil reductase: ribD (GSVR_20270).
3. 5-Amino-6-(5'-phosphoribosylamino)uracil => 5-Amino-6-(5'-phospho-D-ribitylamino)uracil. 5-Amino-6-(5'-phospho-D-ribitylamino)uracil + NADP+ <=> 5-Amino-6-(5'-phosphoribosylamino)uracil + NADPH + H+ (R03458, EC 1.1.1.193). Catalysed by diaminohydroxyphosphoribosylaminopyrimidine deaminase / 5-amino-6-(5-phosphoribosylamino)uracil reductase: ribD.
4. 5-Amino-6-(5'-phospho-D-ribitylamino)uracil => 5-Amino-6-(1-D-ribitylamino)uracil. Reaction R07280. No gene is listed for this step.
5. New starting compound: D-Ribulose 5-phosphate => L-3,4-Dihydroxybutan-2-one 4-phosphate. D-Ribulose 5-phosphate <=> L-3,4-Dihydroxybutan-2-one 4-phosphate + Formate (R07281, EC 4.1.99.12). Catalysed by 3,4-dihydroxy 2-butanone 4-phosphate synthase: ribB (GSVR_09750); 3,4-dihydroxy 2-butanone 4-phosphate synthase / GTP cyclohydrolase II: ribA.
6. 5-Amino-6-(1-D-ribitylamino)uracil + L-3,4-Dihydroxybutan-2-one 4-phosphate => 6,7-Dimethyl-8-(D-ribityl)lumazine. 5-Amino-6-(1-D-ribitylamino)uracil + L-3,4-Dihydroxybutan-2-one 4-phosphate <=> 6,7-Dimethyl-8-(D-ribityl)lumazine + 2 H2O + Orthophosphate (R04457, EC 2.5.1.78). Catalysed by 6,7-dimethyl-8-ribityllumazine synthase: ribH (GSVR_12770).
7. 6,7-Dimethyl-8-(D-ribityl)lumazine => Riboflavin. 2 6,7-Dimethyl-8-(D-ribityl)lumazine <=> Riboflavin + 5-Amino-6-(1-D-ribitylamino)uracil (R00066, EC 2.5.1.9). Catalysed by riboflavin synthase: ribE (GSVR_20260).
8. Riboflavin => FMN. ATP + Riboflavin <=> ADP + FMN (R00549, EC 2.7.1.26). Catalysed by riboflavin kinase / FMN adenylyltransferase: ribF (GSVR_22500).
9. FMN => FAD. ATP + FMN <=> Diphosphate + FAD (R00161, EC 2.7.7.2). Catalysed by riboflavin kinase / FMN adenylyltransferase: ribF.

Further reactions
* Dimethylallyl phosphate + Reduced FMN => Prenylated FMNH2. Dimethylallyl phosphate + Reduced FMN <=> Prenylated FMNH2 + Orthophosphate (R11225, EC 2.5.1.129). Catalysed by flavin prenyltransferase: ubiX (GSVR_00570).
* Dimethylallyl diphosphate => Dimethylallyl phosphate. Dimethylallyl diphosphate + H2O <=> Dimethylallyl phosphate + Orthophosphate (R12896, EC 3.6.1.-). Catalysed by ADP-ribose diphosphatase: nudF (GSVR_37850).

Name of this pathway: Riboflavin metabolism - Geobacter sp. SVR
KEGG pathway gev00740
Class: Metabolism > Metabolism of cofactors and vitamins
